One subsystem of SRR9205807.asm1 (Gibbons-Lab/2021_microbiome_course_data), a genome-scale metabolic model of an organism or community that the file does not name: 8 reactions and 5 genes.
The model file names no subsystems; reactions are grouped by the subsystem or pathway that their identifiers have in BiGG, VMH, KEGG or MetaCyc, so a group may be only a fragment of its pathway.

1. Murein polymerizing transglycosylase
   2 Undecaprenyl-diphospho-N-acetylmuramoyl-(N-acetylglucosamine)-L-ala-D-glu-meso-2,6-diaminopimeloyl-D-ala-D-ala [cytosol] -> 2 H+ [cytosol] + Two linked disacharide pentapeptide murein units (uncrosslinked, middle of chain) [periplasm] + 2 Undecaprenyl diphosphate [cytosol]
   Genes: k141_2_203 or k141_44_22 or k141_62_396 or (k141_2_203 and k141_44_22) or (k141_2_203 and k141_62_396)

2. Murein crosslinking transpeptidase 1A:(A2pm->D-ala) (periplasm)
   Two linked disacharide pentapeptide murein units (uncrosslinked, middle of chain) -> D-Alanine + Two disacharide linked murein units, pentapeptide crosslinked tetrapeptide (A2pm->D-ala) (middle of chain)  (periplasm)
   Genes: k141_20_133 or k141_2_204 or k141_62_396 or (k141_20_133 and k141_62_396)

3. Murein L,D-carboxypeptidase (murein5px4p) (periplasm), EC 3.4.17.13
   H2O + Two disacharide linked murein units, pentapeptide crosslinked tetrapeptide (A2pm->D-ala) (middle of chain) -> D-Alanyl-D-alanine + Two disacharide linked murein units, tripeptide crosslinked tetrapeptide (A2pm->D-ala) (middle of chain)  (periplasm)

4. Murein crosslinking transpeptidase 1B:(A2pm->A2pm) (periplasm)
   Two linked disacharide pentapeptide murein units (uncrosslinked, middle of chain) -> D-Alanyl-D-alanine + Two disacharide linked murein units, pentapeptide corsslinked tripeptide (A2pm->A2pm) (middle of chain)  (periplasm)
   Genes: k141_20_133 or k141_2_204 or k141_62_396

5. Murein L,D-carboxypeptidase (murein5px3p) (periplasm), EC 3.4.17.13
   H2O + Two disacharide linked murein units, pentapeptide corsslinked tripeptide (A2pm->A2pm) (middle of chain) -> D-Alanyl-D-alanine + Two disacharide linked murein units, tripeptide crosslinked tripeptide (A2pm->A2pm) (middle of chain)  (periplasm)

6. Murein polymerizing transglycosylase 2 (three linked units)
   Two linked disacharide pentapeptide murein units (uncrosslinked, middle of chain) [periplasm] + Undecaprenyl-diphospho-N-acetylmuramoyl-(N-acetylglucosamine)-L-ala-D-glu-meso-2,6-diaminopimeloyl-D-ala-D-ala [cytosol] -> H+ [cytosol] + Three linked disacharide pentapeptide murein units (uncrosslinked, middle of chain) [periplasm] + Undecaprenyl diphosphate [cytosol]
   Genes: k141_2_203 or k141_44_22 or k141_62_396 or (k141_2_203 and k141_44_22) or (k141_2_203 and k141_62_396)

7. Murein crosslinking transpeptidase 1A:(A2pm->D-ala) (periplasm)
   Three linked disacharide pentapeptide murein units (uncrosslinked, middle of chain) -> 2 D-Alanine + Three disacharide linked murein units (pentapeptide crosslinked tetrapeptide (A2pm->D-ala) tetrapeptide corsslinked tetrapeptide (A2pm->D-ala)) (middle of chain)  (periplasm)
   Genes: k141_20_133 or k141_2_204 or k141_62_396 or (k141_20_133 and k141_62_396)

8. Murein D,D-carboxypeptidase (murein5px4px4p) (periplasm), EC 3.4.16.4
   H2O + Three disacharide linked murein units (pentapeptide crosslinked tetrapeptide (A2pm->D-ala) tetrapeptide corsslinked tetrapeptide (A2pm->D-ala)) (middle of chain) -> D-Alanine + Three disacharide linked murein units (tetrapeptide crosslinked tetrapeptide (A2pm->D-ala) & tetrapeptide corsslinked tetrapeptide (A2pm->D-ala)) (middle of chain)  (periplasm)

Subsystem: Murein Biosynthesis